A KEGG organism pathway
Organism: Pseudomonas chlororaphis subsp. piscium (Prokaryotes > Bacteria > other Gammaproteobacteria > Pseudomonas)
Genes are placed on KEGG's reference pathway by orthology. The organism may not use every step.
Only part of this genome's gene assignments is listed here.

[Genes]
  C4K32_3974: Isocitrate dehydrogenase (NADP) [K00031; EC 1.1.1.42]
  C4K32_3976: Isocitrate dehydrogenase (NADP) [K00031; EC 1.1.1.42]
  C4K32_4024: Hydroxymethylglutaryl-CoA lyase [K01640; EC 4.1.3.4]
  C4K32_4644: alpha-methylacyl-CoA racemase [K01796; EC 5.1.99.4]
  C4K32_1825: Long-chain-fatty-acid--CoA ligase [K01897; EC 6.2.1.3]
  C4K32_4784: Long-chain-fatty-acid--CoA ligase [K01897; EC 6.2.1.3]
  C4K32_4785: Long-chain-fatty-acid--CoA ligase [K01897; EC 6.2.1.3]
  C4K32_3407: NAD+ diphosphatase [K03426; EC 3.6.1.22]
  C4K32_0993: Superoxide dismutase (Mn) [K04564; EC 1.15.1.1]
  C4K32_4933: Superoxide dismutase (Fe) [K04564; EC 1.15.1.1]

This pathway is Peroxisome - Pseudomonas chlororaphis subsp. piscium.
KEGG pathway pchp04146
Class: Cellular Processes > Transport and catabolism
